Pathway: Butanoate metabolism - Thermosynechococcus sp. TA-1
KEGG pathway they00650
Organism: Thermosynechococcus sp. TA-1 (Prokaryotes > Bacteria > Cyanobacteriota > Thermosynechococcus)
Genes are placed on KEGG's reference pathway by orthology. The organism may not use every step.
Only part of this genome's gene assignments is listed here.
Class: Metabolism > Carbohydrate metabolism

## Reactions
- Succinate semialdehyde => Succinate. Succinate semialdehyde + NAD+ + H2O <=> Succinate + NADH + H+ (R00713, EC 1.2.1.16). Catalysed by succinate-semialdehyde dehydrogenase / glutarate-semialdehyde dehydrogenase: JW907_03270.
- Succinate semialdehyde => Succinate. Succinate semialdehyde + NADP+ + H2O <=> Succinate + NADPH + H+ (R00714, EC 1.2.1.16, 1.2.1.79). Catalysed by succinate-semialdehyde dehydrogenase / glutarate-semialdehyde dehydrogenase: JW907_03270.
- Pyruvate => Acetyl-CoA. Acetyl-CoA + Formate <=> CoA + Pyruvate (R00212, EC 2.3.1.54). Catalysed by formate C-acetyltransferase: pflB (JW907_05830).
- Pyruvate => (S)-2-Acetolactate. (S)-2-Acetolactate + CO2 <=> 2 Pyruvate (R00226, EC 2.2.1.6). Catalysed by acetolactate synthase I/II/III large subunit: ilvB (JW907_03005), JW907_12260; acetolactate synthase I/III small subunit: ilvN (JW907_05705).
- Butanal => Butanoyl-CoA. Butanal + CoA + NAD+ <=> Butanoyl-CoA + NADH + H+ (R01172, EC 1.2.1.10). Catalysed by acetaldehyde dehydrogenase / alcohol dehydrogenase: adhE (JW907_03250).
